blankName (bsc-life/mteapy): genome-scale metabolic model of Homo sapiens
File HumanGEM-secretory.xml.gz in the GitHub repository bsc-life/mteapy.

The model has 13219 reactions, 8833 metabolites and 3041 genes. Metabolites by compartment: cytosol 3539, extracellular 1664, endoplasmic reticulum 1086, mitochondria 944, peroxisome 506, lysosome 453, Golgi apparatus 402, nucleus 217, inner mitochondria 20, sv 1, cv 1.

Subsystems (reactions, genes):
- Transport reactions: 4179, 583
- Exchange/demand reactions: 1663, 0
- Drug metabolism: 572, 55
- Fatty acid oxidation: 483, 68
- Bile acid biosynthesis: 263, 93
- Peptide metabolism: 242, 0
- Formation and hydrolysis of cholesterol esters: 179, 4
- Leukotriene metabolism: 170, 202
- Phenylalanine, tyrosine and tryptophan biosynthesis: 159, 133
- Isolated: 159, 539
- Xenobiotics metabolism: 158, 110
- Arachidonic acid metabolism: 139, 107
- Reactions with no subsystem: 132, 223
- Carnitine shuttle (endoplasmic reticular): 131, 7
- Sphingolipid metabolism: 131, 130
- Nucleotide metabolism: 125, 153
- Carnitine shuttle (mitochondrial): 112, 8
- Purine metabolism: 109, 136
- Glycerophospholipid metabolism: 105, 107
- Arginine and proline metabolism: 100, 58
- N-glycan metabolism: 95, 69
- Retinol metabolism: 95, 129
- Steroid metabolism: 94, 94
- Inositol phosphate metabolism: 93, 101
- Miscellaneous: 82, 91
- Tyrosine metabolism: 81, 60
- Pyrimidine metabolism: 77, 71
- Fatty acid biosynthesis: 76, 26
- Glycerolipid metabolism: 76, 65
- Keratan sulfate degradation: 76, 13
- Omega-3 fatty acid metabolism: 75, 52
- Prostaglandin biosynthesis: 71, 49
- Fatty acid activation (cytosolic): 67, 16
- Estrogen metabolism: 66, 68
- Acyl-CoA hydrolysis: 64, 8
- Folate metabolism: 64, 21
- Glycine, serine and threonine metabolism: 63, 57
- Eicosanoid metabolism: 60, 42
- Cholesterol metabolism: 60, 31
- Omega-6 fatty acid metabolism: 59, 39
- Beta oxidation of even-chain fatty acids (mitochondrial): 59, 13
- Keratan sulfate biosynthesis: 59, 22
- Valine, leucine, and isoleucine metabolism: 58, 74
- Carnitine shuttle (cytosolic): 57, 3
- Fatty acid activation (endoplasmic reticular): 55, 10
- Glycosphingolipid biosynthesis-lacto and neolacto series: 51, 27
- Vitamin E metabolism: 51, 55
- Fatty acid metabolism: 51, 7
- Beta oxidation of even-chain fatty acids (peroxisomal): 50, 9
- Blood group biosynthesis: 49, 16
- Pool reactions: 49, 18
- Cysteine and methionine metabolism: 47, 46
- Chondroitin / heparan sulfate biosynthesis: 45, 43
- Glycolysis / Gluconeogenesis: 44, 73
- Chondroitin sulfate degradation: 44, 17
- Lysine metabolism: 42, 51
- Alanine, aspartate and glutamate metabolism: 41, 35
- Starch and sucrose metabolism: 39, 33
- Amino sugar and nucleotide sugar metabolism: 38, 32
- Beta oxidation of unsaturated fatty acids (n-9) (peroxisomal): 38, 9
- Beta oxidation of odd-chain fatty acids (mitochondrial): 38, 12
- Glycosphingolipid biosynthesis-ganglio series: 37, 25
- Protein degradation: 36, 20
- Androgen metabolism: 36, 23
- Nicotinate and nicotinamide metabolism: 36, 46
- Tricarboxylic acid cycle and glyoxylate/dicarboxylate metabolism: 35, 48
- Linoleate metabolism: 35, 63
- Pyruvate metabolism: 34, 47
- Vitamin D metabolism: 34, 10
- Bile acid recycling: 33, 16
- Fatty acid biosynthesis (unsaturated): 32, 15
- Glycosylphosphatidylinositol (GPI)-anchor biosynthesis: 31, 28
- Fatty acid biosynthesis (even-chain): 30, 6
- Heparan sulfate degradation: 30, 13
- Fatty acid biosynthesis (odd-chain): 29, 1
- Cholesterol biosynthesis 1 (Bloch pathway): 27, 19
- Biopterin metabolism: 27, 12
- Pentose phosphate pathway: 26, 27
- Protein assembly: 25, 13
- Glycosphingolipid metabolism: 25, 75
- Pantothenate and CoA metabolism: 25, 13
- Porphyrin metabolism: 25, 22
- Galactose metabolism: 23, 29
- Fructose and mannose metabolism: 23, 32
- Propanoate metabolism: 23, 45
- Metabolism of other amino acids: 23, 28
- Beta oxidation of poly-unsaturated fatty acids (mitochondrial): 22, 11
- Aminoacyl-tRNA biosynthesis: 21, 21
- Acylglycerides metabolism: 21, 38
- Beta oxidation of unsaturated fatty acids (n-9) (mitochondrial): 21, 14
- Histidine metabolism: 20, 56
- Tryptophan metabolism: 20, 24
- Fatty acid elongation (even-chain): 20, 15
- Serotonin and melatonin biosynthesis: 20, 54
- Phosphatidylinositol phosphate metabolism: 20, 22
- O-glycan metabolism: 19, 31
- Beta oxidation of phytanic acid (peroxisomal): 19, 14
- Beta oxidation of di-unsaturated fatty acids (n-6) (peroxisomal): 19, 11
- Beta oxidation of di-unsaturated fatty acids (n-6) (mitochondrial): 19, 16
- Terpenoid backbone biosynthesis: 18, 15
- Artificial reactions: 18, 0
- Glutathione metabolism: 17, 32
- Beta-alanine metabolism: 17, 21
- Beta oxidation of unsaturated fatty acids (n-7) (mitochondrial): 17, 14
- Pentose and glucuronate interconversions: 16, 14
- Cholesterol biosynthesis 3 (Kandustch-Russell pathway): 16, 9
- Ether lipid metabolism: 16, 43
- Ascorbate and aldarate metabolism: 15, 10
- Biotin metabolism: 14, 4
- Beta oxidation of branched-chain fatty acids (mitochondrial): 13, 10
- Fatty acid elongation (odd-chain): 12, 15
- Fatty acid desaturation (even-chain): 12, 5
- Dietary fiber binding: 12, 0
- Glycosphingolipid biosynthesis-globo series: 11, 15
- Glucocorticoid biosynthesis: 11, 8
- Vitamin B6 metabolism: 11, 7
- Sulfur metabolism: 10, 10
- Oxidative phosphorylation: 10, 106
- ROS detoxification: 10, 4
- Ubiquinone synthesis: 10, 3
- Vitamin A metabolism: 10, 8
- Butanoate metabolism: 9, 19
- C5-branched dibasic acid metabolism: 9, 6
- Protein modification: 8, 8
- Lipoic acid metabolism: 8, 4
- Carnitine shuttle (peroxisomal): 8, 7
- Beta oxidation of unsaturated fatty acids (n-7) (peroxisomal): 8, 9
- Thiamine metabolism: 7, 6
- Riboflavin metabolism: 6, 12
- Phenylalanine metabolism: 6, 3
- Cholesterol biosynthesis 2: 4, 3
- Vitamin B12 metabolism: 4, 2
- Heme synthesis: 4, 2
- Ubiquinone and other terpenoid-quinone biosynthesis: 4, 1
- Heme degradation: 3, 3
- Fatty acid desaturation (odd-chain): 2, 2
- Alkaloids biosynthesis: 2, 0
- Vitamin C metabolism: 2, 3
- Urea cycle: 2, 1
- Vitamin B2 metabolism: 2, 2
- Hippurate metabolism: 2, 0
- octane oxidation: 2, 3
- Toluene degradation: 2, 1
- Insect hormone biosynthesis: 2, 1
- Exchange and demand reactions: 2, 0
- Beta oxidation of odd-chain fatty acids (peroxisomal): 1, 0
- Triacylglycerol synthesis: 1, 0
- Glyoxylate and dicarboxylate metabolism: 1, 1
- Fatty acid degradation: 1, 1
- Pentose Phosphate Pathway: 1, 2

Biomass reaction Generic Human Biomass Reaction: 0.505626 alanine [cytosol] + 0.35926 arginine [cytosol] + 0.279425 asparagine [cytosol] + 0.352607 aspartate [cytosol] + 20.7045 ATP [cytosol] + 0.020401 cholesterol [cytosol] + 0.011658 CL pool [cytosol] + 0.039036 CTP [cytosol] + 0.046571 cysteine [cytosol] + 0.013183 dATP [nucleus] + 0.009442 dCTP [nucleus] + 0.009898 dGTP [nucleus] + 0.013091 dTTP [nucleus] + 0.275194 glucose-6-phosphate [cytosol] + 0.385872 glutamate [cytosol] + 0.325996 glutamine [cytosol] + 0.538891 glycine [cytosol] + 0.036117 GTP [cytosol] + 20.6508 H2O [cytosol] + 0.126406 histidine [cytosol] + 0.286078 isoleucine [cytosol] + 0.545544 leucine [cytosol] + 0.592114 lysine [cytosol] + 0.153018 methionine [cytosol] + 0.154463 PC-LD pool [cytosol] + 0.055374 PE-LD pool [cytosol] + 0.259466 phenylalanine [cytosol] + 0.023315 PI pool [cytosol] + 0.412484 proline [cytosol] + 0.005829 PS-LD pool [cytosol] + 0.392525 serine [cytosol] + 0.017486 SM pool [cytosol] + 0.31269 threonine [cytosol] + 0.013306 tryptophan [cytosol] + 0.159671 tyrosine [cytosol] + 0.053446 UTP [cytosol] + 0.352607 valine [cytosol] + 0.002914 PG-CL pool [cytosol] => 20.6508 ADP [cytosol] + 20.6508 H+ [cytosol] + 20.6508 Pi [cytosol] + biomass [cytosol]

Biomass reaction Biomass maintenance reaction without replication precursors: 0.50563 alanine + 0.35926 arginine + 0.27942 asparagine + 0.35261 aspartate + 20.7045 ATP + 0.020401 cholesterol + 0.011658 CL pool + 0.039036 CTP + 0.046571 cysteine + 0.27519 glucose-6-phosphate + 0.38587 glutamate + 0.326 glutamine + 0.53889 glycine + 0.036117 GTP + 20.6508 H2O + 0.12641 histidine + 0.28608 isoleucine + 0.54554 leucine + 0.59211 lysine + 0.15302 methionine + 0.15446 PC-LD pool + 0.055374 PE-LD pool + 0.25947 phenylalanine + 0.023315 PI pool + 0.41248 proline + 0.005829 PS-LD pool + 0.39253 serine + 0.017486 SM pool + 0.31269 threonine + 0.013306 tryptophan + 0.15967 tyrosine + 0.053446 UTP + 0.35261 valine + 0.002914 PG-CL pool => 20.6508 ADP + 20.6508 H+ + 20.6508 Pi + biomass